Automatically generated model for Zebrafish-Liver-dko - Zebrafish-Liver-dko (SimonLammmm/ad-pd-retinoid): Cell Envelope Biosynthesis
Organism: an organism or community that the file does not name
4 reactions.
The model file names no subsystems; reactions are grouped by the subsystem or pathway that their identifiers have in BiGG, VMH, KEGG or MetaCyc, so a group may be only a fragment of its pathway.

- UTP + N-Acetyl-D-glucosamine 1-phosphate => Diphosphate + UDP-N-acetyl-D-glucosamine in the cytoplasm. UTP:N-acetyl-alpha-D-glucosamine-1-phosphate uridylyltransferase [plasma membrane] (EC 2.7.7.23), no gene assigned.
- L-Glutamine + D-Fructose 6-phosphate => L-Glutamate + D-Glucosamine 6-phosphate in the cytoplasm. L-glutamine:D-fructose-6-phosphate isomerase (deaminating); [cytosol] (EC 2.6.1.16), no gene assigned.
- H2O + 1D-myo-Inositol 1-phosphate => Phosphate + Myo-Inositol in the cytoplasm. 1D-myo-Inositol 1-phosphate phosphohydrolase [cytosol] (EC 3.1.3.25), no gene assigned.
- H2O [cytoplasm] + Palmitoyl-CoA (n-C16:0CoA) [membrane] => CoA [cytoplasm] + Hexadecanoate (n-C16:0) [membrane]. Palmitoyl-CoA hydrolase [cytosol] (EC 3.1.2.2), no gene assigned.